Tyrosine metabolism in Bacillus atrophaeus Detrick 1
Subsystem of AGORA2 Bacillus atrophaeus Detrick 1, a genome-scale metabolic model of Bacillus atrophaeus Detrick 1, version 2.01. It holds 7 reactions and 27 genes.

1. 3, 4-Dihydroxyphenylethyleneglycol:NAD+ Oxidoreductase (34DHOXPEGOX), EC 1.1.1.1
   3,4-Dihydroxymandelaldehyde + H+ + NADH <-> 3,4-Dihydroxyphenylethyleneglycol + NAD+  (cytosol)
   Genes: WP_003327219.1 or WP_003326009.1 or BATRDET1_RS13640 or WP_003327856.1 or WP_003327930.1

2. 3-Maleylpyruvate cis-trans-isomerase (MPTI)
   Maleylpyruvate <-> 3-Fumarylpyruvate  (cytosol)
   Genes: WP_034718191.1

3. prephenate dehydrogenase (PPND), EC 1.3.1.12
   NAD+ + Prephenate -> 3-(4-hydroxyphenyl)pyruvate + CO2 + NADH  (cytosol)
   Genes: 720556.3.2219_15.peg

4. 4-Hydroxyphenylpyruvate:oxygen oxidoreductase (decarboxylating) (34HPPORdc)
   2 3-(4-hydroxyphenyl)pyruvate + O2 -> 2 4-hydroxyphenylacetate + 2 CO2  (cytosol)
   Genes: AAHT65_RS09370

5. Tyrosine Transaminase (TYRTA), EC 2.6.1.1, 2.6.1.5, 2.6.1.57, 2.6.1.9
   2-Oxoglutarate + L-tyrosine <-> 3-(4-hydroxyphenyl)pyruvate + L-glutamate  (cytosol)
   Genes: 720556.3.101_21.peg or 720556.3.1069_21.peg or 720556.3.1070_21.peg or 720556.3.2193_21.peg or 720556.3.2220_17_20.peg or 720556.3.2220_17_20.peg or 720556.3.2795_21.peg or 720556.3.2849_21.peg or 720556.3.3908_21.peg or 720556.3.81_21.peg

6. PrephenateNADP+ oxidoreductase(decarboxylating) (PPND2), EC 1.3.1.13
   NADP+ + Prephenate -> 3-(4-hydroxyphenyl)pyruvate + CO2 + NADPH  (cytosol)
   Genes: WP_004429778.1 or BATRDET1_RS10435

7. ATP:[protein]-L-tyrosine O-phosphotransferase (receptor-type) (PTPT)
   ATP + H+ + Protein tyrosine <-> Protein Tyrosine Phosphate + ADP  (cytosol)
   Genes: WP_003324975.1 or WP_003328524.1 or WP_003328616.1 or WP_003327342.1 or WP_003328114.1 or WP_049774970.1 or WP_003328523.1 or degS

Genes: WP_003327219.1, WP_003326009.1, BATRDET1_RS13640, WP_003327856.1, WP_003327930.1, AAHT65_RS09370, WP_034718191.1, 720556.3.2219_15.peg, WP_004429778.1, BATRDET1_RS10435, WP_003324975.1, WP_003328524.1, WP_003328616.1, WP_003327342.1, WP_003328114.1, WP_049774970.1, WP_003328523.1, degS, 720556.3.101_21.peg, 720556.3.1069_21.peg, 720556.3.1070_21.peg, 720556.3.2193_21.peg, 720556.3.2220_17_20.peg, 720556.3.2795_21.peg, 720556.3.2849_21.peg, 720556.3.3908_21.peg, 720556.3.81_21.peg